Gut microbiome atlas model msp_0856: Transport
Organism: [Clostridium] sp. 28 17 & CAG:470 (metagenomic species pangenome msp_0856)
146 reactions.
The model file names no subsystems; reactions are grouped by the subsystem or pathway that their identifiers have in BiGG, VMH, KEGG or MetaCyc, so a group may be only a fragment of its pathway.

- 2 H+ [cytosol] + 2 Cytochrome c3+ [cytosol] + Ubiquinol-8 [cytosol] => 2 Cytochrome c2+ [cytosol] + Ubiquinone-8 [cytosol] + 4 H+ [extracellularC]. cytochrome-c reductase (ubiquinol8: 4 protons translocated) (EC 1.10.2.2), no gene assigned.
- Cl- [boundary] <=> Cl- [cytosol]. t_Cl, no gene assigned.
- Sulfate [boundary] <=> Sulfate [cytosol]. t_Sulfate, no gene assigned.
- Cu2+ [boundary] <=> Cu2+ [cytosol]. t_Cu2+, no gene assigned.
- Mg [boundary] <=> Mg [cytosol]. t_Mg, no gene assigned.
- Ca2+ [boundary] <=> Ca2+ [cytosol]. t_Ca2+, no gene assigned.
- NH3 [boundary] <=> NH3 [cytosol]. t_NH3, no gene assigned.
- H2O [boundary] <=> H2O [cytosol]. t_H2O, no gene assigned.
- Biomass [boundary] <=> Biomass [cytosol]. t_Biomass, no gene assigned.
- D-Lactate [boundary] <=> D-Lactate [cytosol]. t_D-Lactate, no gene assigned.
- Ethanol [boundary] <=> Ethanol [cytosol]. t_Ethanol, no gene assigned.
- Formate [boundary] <=> Formate [cytosol]. t_Formate, no gene assigned.
- L-Lactate [boundary] <=> L-Lactate [cytosol]. t_L-Lactate, no gene assigned.
- Nitrite [boundary] <=> Nitrite [cytosol]. t_Nitrite, no gene assigned.
- Phosphate [boundary] <=> Phosphate [cytosol]. t_Phosphate, no gene assigned.
- Propionate [boundary] <=> Propionate [cytosol]. t_Propionate, no gene assigned.
- O2 [boundary] <=> O2 [cytosol]. t_O2, no gene assigned.
- D-Glucose [boundary] <=> D-Glucose [cytosol]. t_D-Glucose, no gene assigned.
- CO2 [boundary] <=> CO2 [cytosol]. t_CO2, no gene assigned.
- Acetate [boundary] <=> Acetate [cytosol]. t_Acetate, no gene assigned.
- Succinate [boundary] <=> Succinate [cytosol]. t_Succinate, no gene assigned.
- H2S [boundary] <=> H2S [cytosol]. t_H2S, no gene assigned.
- Fe2+ [boundary] <=> Fe2+ [cytosol]. t_Fe2, no gene assigned.
- fe3 [boundary] <=> fe3 [cytosol]. t_fe3, no gene assigned.
- Acetaldehyde [boundary] <=> Acetaldehyde [cytosol]. t_Acetaldehyde, no gene assigned.
- Adenosine [boundary] <=> Adenosine [cytosol]. t_Adenosine, no gene assigned.
- AMP [boundary] <=> AMP [cytosol]. t_AMP, no gene assigned.
- Amylotriose [boundary] <=> Amylotriose [cytosol]. t_Amylotriose, no gene assigned.
- BIOT [boundary] <=> BIOT [cytosol]. t_BIOT, no gene assigned.
- Choline [boundary] <=> Choline [cytosol]. t_Choline, no gene assigned.
- Cytidine [boundary] <=> Cytidine [cytosol]. t_Cytidine, no gene assigned.
- Cytosine [boundary] <=> Cytosine [cytosol]. t_Cytosine, no gene assigned.
- D-Alanine [boundary] <=> D-Alanine [cytosol]. t_DAlanine, no gene assigned.
- Deoxyadenosine [boundary] <=> Deoxyadenosine [cytosol]. t_Deoxyadenosine, no gene assigned.
- Deoxyguanosine [boundary] <=> Deoxyguanosine [cytosol]. t_Deoxyguanosine, no gene assigned.
- Deoxyinosine [boundary] <=> Deoxyinosine [cytosol]. t_Deoxyinosine, no gene assigned.
- Deoxyuridine [boundary] <=> Deoxyuridine [cytosol]. t_Deoxyuridine, no gene assigned.
- D-Ribose [boundary] <=> D-Ribose [cytosol]. t_DRibose, no gene assigned.
- D-Serine [boundary] <=> D-Serine [cytosol]. t_DSerine, no gene assigned.
- Glycerol [boundary] <=> Glycerol [cytosol]. t_Glycerol, no gene assigned.
- GSH [boundary] <=> GSH [cytosol]. t_GSH, no gene assigned.
- Guanine [boundary] <=> Guanine [cytosol]. t_Guanine, no gene assigned.
- Heme [boundary] <=> Heme [cytosol]. t_Heme, no gene assigned.
- Homocysteine [boundary] <=> Homocysteine [cytosol]. t_Homocysteine, no gene assigned.
- HYXN [boundary] <=> HYXN [cytosol]. t_HYXN, no gene assigned.
- Inosine [boundary] <=> Inosine [cytosol]. t_Inosine, no gene assigned.
- LACT [boundary] <=> LACT [cytosol]. t_LACT, no gene assigned.
- L-Alanine [boundary] <=> L-Alanine [cytosol]. t_LAlanine, no gene assigned.
- L-Arabinose [boundary] <=> L-Arabinose [cytosol]. t_LArabinose, no gene assigned.
- L-Arginine [boundary] <=> L-Arginine [cytosol]. t_LArginine, no gene assigned.
- L-Asparagine [boundary] <=> L-Asparagine [cytosol]. t_LAsparagine, no gene assigned.
- L-Aspartate [boundary] <=> L-Aspartate [cytosol]. t_LAspartate, no gene assigned.
- L-Cysteine [boundary] <=> L-Cysteine [cytosol]. t_LCysteine, no gene assigned.
- L-Glutamate [boundary] <=> L-Glutamate [cytosol]. t_LGlutamate, no gene assigned.
- L-Glutamine [boundary] <=> L-Glutamine [cytosol]. t_LGlutamine, no gene assigned.
- L-Histidine [boundary] <=> L-Histidine [cytosol]. t_LHistidine, no gene assigned.
- L-Inositol [boundary] <=> L-Inositol [cytosol]. t_LInositol, no gene assigned.
- L-Isoleucine [boundary] <=> L-Isoleucine [cytosol]. t_LIsoleucine, no gene assigned.
- L-Leucine [boundary] <=> L-Leucine [cytosol]. t_LLeucine, no gene assigned.
- L-Lysine [boundary] <=> L-Lysine [cytosol]. t_LLysine, no gene assigned.
- L-Methionine [boundary] <=> L-Methionine [cytosol]. t_LMethionine, no gene assigned.
- L-Phenylalanine [boundary] <=> L-Phenylalanine [cytosol]. t_LPhenylalanine, no gene assigned.
- L-Threonine [boundary] <=> L-Threonine [cytosol]. t_LThreonine, no gene assigned.
- L-Tryptophan [boundary] <=> L-Tryptophan [cytosol]. t_LTryptophan, no gene assigned.
- L-Tyrosine [boundary] <=> L-Tyrosine [cytosol]. t_LTyrosine, no gene assigned.
- L-Valine [boundary] <=> L-Valine [cytosol]. t_LValine, no gene assigned.
- Maltose [boundary] <=> Maltose [cytosol]. t_Maltose, no gene assigned.
- Niacin [boundary] <=> Niacin [cytosol]. t_Niacin, no gene assigned.
- Ornithine [boundary] <=> Ornithine [cytosol]. t_Ornithine, no gene assigned.
- PPi [boundary] <=> PPi [cytosol]. t_PPi, no gene assigned.
- Pyridoxol [boundary] <=> Pyridoxol [cytosol]. t_Pyridoxol, no gene assigned.
- XAN [boundary] <=> XAN [cytosol]. t_XAN, no gene assigned.
- 5'-Deoxyadenosine [boundary] <=> 5'-Deoxyadenosine [cytosol]. t_5Deoxyadenosine, no gene assigned.
- Acetoacetate [boundary] <=> Acetoacetate [cytosol]. t_Acetoacetate, no gene assigned.
- Cys-Gly [boundary] <=> Cys-Gly [cytosol]. t_CysGly, no gene assigned.
- Glycine [boundary] <=> Glycine [cytosol]. t_Glycine, no gene assigned.
- Glycolaldehyde [boundary] <=> Glycolaldehyde [cytosol]. t_Glycolaldehyde, no gene assigned.
- L-Proline [boundary] <=> L-Proline [cytosol]. t_LProline, no gene assigned.
- Maltohexaose [boundary] <=> Maltohexaose [cytosol]. t_Maltohexaose, no gene assigned.
- Methanol [boundary] <=> Methanol [cytosol]. t_Methanol, no gene assigned.
- N-Acetyl-D-glucosamine [boundary] <=> N-Acetyl-D-glucosamine [cytosol]. t_NAcetylDglucosamine, no gene assigned.
- PM [boundary] <=> PM [cytosol]. t_PM, no gene assigned.
- Putrescine [boundary] <=> Putrescine [cytosol]. t_Putrescine, no gene assigned.
- Pyridoxal [boundary] <=> Pyridoxal [cytosol]. t_Pyridoxal, no gene assigned.
- Riboflavin [boundary] <=> Riboflavin [cytosol]. t_Riboflavin, no gene assigned.
- Sorbitol [boundary] <=> Sorbitol [cytosol]. t_Sorbitol, no gene assigned.
- Spermidine [boundary] <=> Spermidine [cytosol]. t_Spermidine, no gene assigned.
- Sucrose [boundary] <=> Sucrose [cytosol]. t_Sucrose, no gene assigned.
- Taurine [boundary] <=> Taurine [cytosol]. t_Taurine, no gene assigned.
- Thiamin [boundary] <=> Thiamin [cytosol]. t_Thiamin, no gene assigned.
- Thymidine [boundary] <=> Thymidine [cytosol]. t_Thymidine, no gene assigned.
- Uracil [boundary] <=> Uracil [cytosol]. t_Uracil, no gene assigned.
- Uridine [boundary] <=> Uridine [cytosol]. t_Uridine, no gene assigned.
- Mn2+ [boundary] <=> Mn2+ [cytosol]. t_Mn2+, no gene assigned.
- Formaldehyde [boundary] <=> Formaldehyde [cytosol]. t_Formaldehyde, no gene assigned.
- Fumarate [boundary] <=> Fumarate [cytosol]. t_Fumarate, no gene assigned.
- Oxidized glutathione [boundary] <=> Oxidized glutathione [cytosol]. t_Oxidized glutathione, no gene assigned.
- Adenine [boundary] <=> Adenine [cytosol]. t_Adenine, no gene assigned.
- Nicotinamide [boundary] <=> Nicotinamide [cytosol]. t_Nicotinamide, no gene assigned.
- 4-Hydroxybenzoate [boundary] <=> 4-Hydroxybenzoate [cytosol]. t_4-Hydroxybenzoate, no gene assigned.
- Co2+ [boundary] <=> Co2+ [cytosol]. t_Co2+, no gene assigned.
- D-Glutamate [boundary] <=> D-Glutamate [cytosol]. t_D-Glutamate, no gene assigned.
- Chorismate [boundary] <=> Chorismate [cytosol]. t_Chorismate, no gene assigned.
- Folate [boundary] <=> Folate [cytosol]. t_Folate, no gene assigned.
- Siroheme [boundary] <=> Siroheme [cytosol]. t_Siroheme, no gene assigned.
- Menaquinone 7 [boundary] <=> Menaquinone 7 [cytosol]. t_Menaquinone 7, no gene assigned.
- NADH [cytosol] + 5 H+ [cytosol] + Menaquinone 7 [cytosol] => NAD [cytosol] + mql7 [cytosol] + 4 H+ [extracellularC]. NADH dehydrogenase (menaquinone-7 & 4 protons) (EC 1.6.5.3), no gene assigned.
- H+ [cytosol] + 2 Cytochrome c3+ [cytosol] + mql7 [cytosol] => 2 Cytochrome c2+ [cytosol] + Menaquinone 7 [cytosol] + 3 H+ [extracellularC]. cytochrome-c reductase (menaquinol 7: 3 protons) (EC 1.10.2.2), no gene assigned.
- NADH [cytosol] + 3 H+ [cytosol] + Menaquinone 7 [cytosol] => NAD [cytosol] + mql7 [cytosol] + 2 H+ [extracellularC]. NADH dehydrogenase (Menaquinone 7 & 2 protons), no gene assigned.
- 2-Demethylmenaquinone 8 [boundary] <=> 2-Demethylmenaquinone 8 [cytosol]. t_2-Demethylmenaquinone 8, no gene assigned.
- NADH [cytosol] + 2-Demethylmenaquinone 8 [cytosol] + H+ [extracellularC] => NAD [cytosol] + 2-Demethylmenaquinol 8 [cytosol]. NADH dehydrogenase (demethylmenaquinone-8 & 3 protons) (periplasm) (EC 1.6.5.3), no gene assigned.
- NADH [cytosol] + 3.8 H+ [cytosol] + 2-Demethylmenaquinone 8 [cytosol] => NAD [cytosol] + 2-Demethylmenaquinol 8 [cytosol] + 2.8 H+ [extracellularC]. NADH dehydrogenase (demethylmenaquinone-8 & 2.8 protons) (EC 1.6.5.3), no gene assigned.
- Menaquinone 8 [boundary] <=> Menaquinone 8 [cytosol]. t_Menaquinone 8, no gene assigned.
- NADH [cytosol] + 4 H+ [cytosol] + Menaquinone 8 [cytosol] => NAD [cytosol] + Menaquinol 8 [cytosol] + 3 H+ [extracellularC]. NADH dehydrogenase (menaquinone-8 & 3 protons) (periplasm) (EC 1.6.5.3), no gene assigned.
- NADH [cytosol] + 3 H+ [cytosol] + Menaquinone 8 [cytosol] => NAD [cytosol] + Menaquinol 8 [cytosol] + 2 H+ [extracellularC]. NADH dehydrogenase (menaquinone-8 & 2 protons) (EC 1.6.5.3), no gene assigned.
- Ubiquinone-8 [boundary] <=> Ubiquinone-8 [cytosol]. t_Ubiquinone-8, no gene assigned.
- 2-Oxobutyrate [boundary] <=> 2-Oxobutyrate [cytosol]. t_2-Oxobutyrate, no gene assigned.
- Neu5Ac [boundary] <=> Neu5Ac [cytosol]. t_Neu5Ac, no gene assigned.
- Glycerol-3-phosphate [boundary] <=> Glycerol-3-phosphate [cytosol]. t_Glycerol-3-phosphate, no gene assigned.
- H+ [boundary] <=> H+ [cytosol]. t_H+, no gene assigned.
- Nicotinamide ribonucleotide [boundary] <=> Nicotinamide ribonucleotide [cytosol]. t_Nicotinamide ribonucleotide, no gene assigned.
- PAN [boundary] <=> PAN [cytosol]. t_PAN, no gene assigned.
- Pyridoxal phosphate [boundary] <=> Pyridoxal phosphate [cytosol]. t_Pyridoxal phosphate, no gene assigned.
- Zn2+ [boundary] <=> Zn2+ [cytosol]. t_Zn2+, no gene assigned.
- 1,2-Diacyl-sn-glycerol dioctadecanoyl [boundary] <=> 1,2-Diacyl-sn-glycerol dioctadecanoyl [cytosol]. t_1,2-Diacyl-sn-glycerol dioctadecanoyl, no gene assigned.
- meso-2,6-Diaminopimelate [boundary] <=> meso-2,6-Diaminopimelate [cytosol]. t_meso-2,6-Diaminopimelate, no gene assigned.
- L-Serine [boundary] <=> L-Serine [cytosol]. t_L-Serine, no gene assigned.
- D-Fructose [boundary] <=> D-Fructose [cytosol]. t_D-Fructose, no gene assigned.
- D-Mannose [boundary] <=> D-Mannose [cytosol]. t_D-Mannose, no gene assigned.
- Oxalate [boundary] <=> Oxalate [cytosol]. t_Oxalate, no gene assigned.
- beta D-Galactose [boundary] <=> beta D-Galactose [cytosol]. t_beta D-Galactose, no gene assigned.
- L-Fucose [boundary] <=> L-Fucose [cytosol]. t_L-Fucose, no gene assigned.
- Arabinan [boundary] <=> Arabinan [cytosol]. t_Arabinan, no gene assigned.
- Starch [boundary] <=> Starch [cytosol]. t_Starch, no gene assigned.
- octanoate [boundary] <=> octanoate [cytosol]. t_octanoate, no gene assigned.
- Amylose [boundary] <=> Amylose [cytosol]. t_Amylose, no gene assigned.
- Isovaleric acid [boundary] <=> Isovaleric acid [cytosol]. t_Isovaleric_acid, no gene assigned.
- H2O2 [boundary] <=> H2O2 [cytosol]. t_H2O2, no gene assigned.
- NO [boundary] <=> NO [cytosol]. t_Nitric_oxide, no gene assigned.
- NADH [cytosol] + 4 H+ [cytosol] + Ubiquinone-8 [cytosol] => NAD [cytosol] + Ubiquinol-8 [cytosol] + 3 H+ [extracellularC]. NADH dehydrogenase (ubiquinone-8 & 3 protons) (periplasm) (EC 1.6.5.3), no gene assigned.
- QH2 [cytosol] => Q [cytosol] + 2 H+ [extracellularC]. NADH:ubiquinone oxidoreductase (EC 1.6.5.3, 1.6.99.3), no gene assigned.
- NADH [cytosol] + 5 H+ [cytosol] + Ubiquinone-8 [cytosol] => NAD [cytosol] + Ubiquinol-8 [cytosol] + 4 H+ [extracellularC]. NADH dehydrogenase (ubiquinone-8 & 4 protons) (EC 1.6.5.3), no gene assigned.
- NADH [cytosol] + 5 H+ [cytosol] + methylmenaquinone 7 [cytosol] => NAD [cytosol] + methymenaquinol 7 [cytosol] + 4 H+ [extracellularC]. NADH dehydrogenase (methylmenaquinone-7 & 4 protons) (EC 1.6.5.3), no gene assigned.
- NADH [cytosol] + 4.5 H+ [cytosol] + Ubiquinone-8 [cytosol] => NAD [cytosol] + Ubiquinol-8 [cytosol] + 3.5 H+ [extracellularC]. NADH dehydrogenase (ubiquinone-8 & 3.5 protons) (EC 1.6.5.3), no gene assigned.
- Sulfite [boundary] <=> Sulfite [cytosol]. t_Sulfite, no gene assigned.
- 1.5 H+ [cytosol] + 2 Cytochrome c3+ [cytosol] + Ubiquinol-6 [cytosol] => 2 Cytochrome c2+ [cytosol] + Ubiquinone-6 [cytosol] + 3.5 H+ [extracellularC]. ubiquinol-6 cytochrome c reductase, no gene assigned.